One subsystem of 2025-01-21-gap-filled-all-independent (C-CoMP-STC/GEM-mit1002), a genome-scale metabolic model of an organism or community that the file does not name: 16 reactions and 16 genes.
The model file names no subsystems; reactions are grouped by the subsystem or pathway that their identifiers have in BiGG, VMH, KEGG or MetaCyc, so a group may be only a fragment of its pathway.

1. N-Acetyl-L-aspartate amidohydrolase, EC 3.5.1.15
   H2O + N-Acetyl-L-aspartate ⇌ Acetate + L-Aspartate  (cytosol)
   Genes: 2912_gene

2. L-Aspartic acid:oxygen oxidoreductase (deaminating), EC 1.4.3.16, 1.4.3.2
   H2O + O2 + L-Aspartate → NH3 + H2O2 + Oxaloacetate  (cytosol)
   Genes: 2630_gene

3. L-Aspartate:2-oxoglutarate aminotransferase, EC 2.6.1.1
   2-Oxoglutarate + L-Aspartate ⇌ L-Glutamate + Oxaloacetate  (cytosol)
   Genes: 2183_gene

4. L-Alanine:2-oxoglutarate aminotransferase, EC 2.6.1.2
   2-Oxoglutarate + L-Alanine ⇌ Pyruvate + L-Glutamate  (cytosol)
   Genes: 2222_gene

5. L-Alanine:glyoxylate aminotransferase, EC 2.6.1.44
   L-Alanine + Glyoxalate ⇌ Pyruvate + Glycine  (cytosol)
   Genes: 1940_gene

6. L-Alanine:NAD+ oxidoreductase (deaminating), EC 1.4.1.1
   H2O + NAD + L-Alanine ⇌ NADH + NH3 + Pyruvate + H+  (cytosol)
   Genes: 2098_gene

7. L-Glutamate:NAD+ oxidoreductase (deaminating), EC 1.4.1.4, 1.4.1.2, 1.4.1.3
   H2O + NAD + L-Glutamate ⇌ NADH + NH3 + 2-Oxoglutarate + H+  (cytosol)
   Genes: 1953_gene

8. L-Glutamate:NADP+ oxidoreductase (deaminating), EC 1.4.1.4, 1.4.1.3
   H2O + NADP + L-Glutamate ⇌ NADPH + NH3 + 2-Oxoglutarate + H+  (cytosol)
   Genes: 281_gene or 3034_gene or (868_gene and 3033_gene)

9. L-Glutamate:NADP+ oxidoreductase (transaminating), EC 1.4.1.13
   NADP + 2 L-Glutamate ⇌ NADPH + 2-Oxoglutarate + L-Glutamine + H+  (cytosol)
   Genes: 868_gene and 3033_gene and 3034_gene

10. L-aspartate:L-glutamine amido-ligase (AMP-forming), EC 6.3.5.4
   H2O + ATP + L-Aspartate + L-Glutamine → PPi + AMP + L-Glutamate + 2 H+ + L-Asparagine  (cytosol)
   Genes: 2756_gene

11. L-Glutamate:ammonia ligase (ADP-forming), EC 6.3.1.2
   ATP + NH3 + L-Glutamate → ADP + Phosphate + L-Glutamine + H+  (cytosol)
   Genes: 3079_gene

12. L-Glutamine amidohydrolase, EC 3.5.1.38, 6.3.5.5, 3.5.1.2, 6.3.5.4
   H2O + L-Glutamine → NH3 + L-Glutamate  (cytosol)
   Genes: 1413_gene and 1414_gene

13. (S)-1-pyrroline-5-carboxylate:NADP+ oxidoreductase, EC 1.5.1.12
   2 H2O + NADP + 1-Pyrroline-5-carboxylate ⇌ NADPH + L-Glutamate + H+  (cytosol)
   Genes: 617_gene

14. L-glutamine:D-fructose-6-phosphate isomerase (deaminating), EC 2.6.1.16
   L-Glutamine + D-fructose-6-phosphate → L-Glutamate + D-Glucosamine phosphate  (cytosol)

15. L-Citrulline:L-aspartate ligase (AMP-forming), EC 6.3.4.5
   Citrulline + ATP + L-Aspartate → PPi + AMP + 2 H+ + L-Argininosuccinate  (cytosol)

16. 2-(Nomega-L-arginino)succinate arginine-lyase (fumarate-forming), EC 4.3.2.1
   L-Argininosuccinate → L-Arginine + Fumarate  (cytosol)

Genes: 2630_gene, 2756_gene, 2222_gene, 2912_gene, 1940_gene, 1953_gene, 3079_gene, 1413_gene, 1414_gene, 281_gene, 3034_gene, 868_gene, 3033_gene, 2098_gene, 2183_gene, 617_gene

Subsystem: Alanine, aspartate and glutamate metabolism